One subsystem of 47886.11 (emmamglass/ProbioticsAndWomensHealth), a genome-scale metabolic model of Pseudomonas luteola: 3 reactions and 3 genes.
The model file names no subsystems; reactions are grouped by the subsystem or pathway that their identifiers have in BiGG, VMH, KEGG or MetaCyc, so a group may be only a fragment of its pathway.
The model names genes by KEGG entries, such as plul:FOB45_26535. These are probably homologs, not this organism's own genes.

1. 1-deoxy-1-imino-D-erythrose 4-phosphate synthase, EC 2.2.1.1
   Aminofructose 6-phosphate + ribose-5-phosphate ⇌ Iminoerythrose 4-phosphate + Sedoheptulose7-phosphate  (cytosol)
   Genes: plul:FOB45_26535 or plul:FOB45_08730

2. carbamoyl-phosphate:ansamitocinoside-P-3 carbamoyltransferase, EC 2.1.3.-
   AGP-3 + Carbamoylphosphate ⇌ 4''-O-Carbamoyl ansamitocinoside P-3 + Phosphate  (cytosol)
   Genes: svl:Strvi_5872

3. carbamoyl-phosphate:20-O-methyl-19-chloroproansamitocin carbamoyltransferase, EC 2.1.3.-
   20-O-methyl-19-chloroproansamitocin + Carbamoylphosphate ⇌ N-desmethyl-4,5-desepoxy-maytansinol + Phosphate  (cytosol)
   Genes: svl:Strvi_5872

Subsystem: Biosynthesis of ansamycins